One subsystem of Phycisphaera-mikurensis (paromita98/RECONSTRUCTION-OF-GENOME-SCALE-METABOLIC-MODEL), a genome-scale metabolic model of Phycisphaera mikurensis: 17 reactions.

reaction | equation | compartment | EC | gene rule | PMID
Ethanol:NAD+ oxidoreductase | NAD + Ethanol ⇌ H+ + NADH + Acetaldehyde | cytosol | 1.1.1.1 | - | -
Glycerol:NAD+ oxidoreductase | NAD + Glycerol ⇌ H+ + NADH + D-Glyceraldehyde | cytosol | 1.1.1.1 | - | -
Retinol:NAD+ oxidoreductase | NAD + Retinol ⇌ H+ + NADH + Retinal | cytosol | 1.1.1.1 | - | -
Propane-1,3-diol:NAD+ 1-oxidoreductase | H+ + NADH + Propanal ⇌ NAD + Optal | cytosol | 1.1.1.1 | - | -
Phenylethylalcohol:NAD+ oxidoreductase | NAD + 2-phenylethanol ⇌ H+ + NADH + alpha-Tolualdehyde | cytosol | 1.1.1.1 | - | -
4-Hydroxyphenylethanol:NAD+ oxidoreductase | NAD + Tyrosol ⇌ H+ + NADH + 4-Hydroxyphenylacetaldehyde | cytosol | 1.1.1.1 | - | -
rxn03282 | NAD + 5beta-Cholestane-3alpha,7alpha,26-triol ⇌ H+ + NADH + 3alpha,7alpha-Dihydroxy-5beta-cholestan-26-al | cytosol | 1.1.1.1 | - | -
3,4-Dihydroxyphenylethyleneglycol:NAD+ oxidoreductase | NAD + 3,4-Dihydroxyphenylethyleneglycol ⇌ H+ + NADH + 3,4-Dihydroxymandelaldehyde | cytosol | 1.1.1.1 | - | -
3-Methylbutanol:NAD(P) oxidoreductase | NAD + Isoamyl alcohol ⇌ H+ + NADH + 3-Methylbutanal | cytosol | 1.1.1.1 | - | -
1-hydroxymethylnaphthalene:NAD+ oxidoreductase | NAD + 1-Naphthalenemethanol ⇌ H+ + NADH + 1-Naphthaldehyde | cytosol | 1.1.1.1 | - | -
(2-naphthyl)methanol:NAD+ oxidoreductase | NAD + (2-Naphthyl)methanol ⇌ H+ + NADH + 2-Naphthaldehyde | cytosol | 1.1.1.1 | - | -
Trichloroethanol:NAD+ oxidoreductase | H+ + NADH + Chloral hydrate → H2O + NAD + Trichloroethanol | cytosol | 1.1.1.1 | - | -
alcophosphamide:NAD+ oxidoreductase | H+ + NADH + Aldophosphamide ⇌ NAD + Alcophosphamide | cytosol | 1.1.1.1 | - | -
2-phenyl-1,3-propanediol monocarbamate:NAD+ oxidoreductase | NAD + 2-Phenyl-1,3-propanediol monocarbamate ⇌ H+ + NADH + 3-Carbamoyl-2-phenylpropionaldehyde | cytosol | 1.1.1.1 | - | -
4-hydroxy-5-phenyltetrahydro-1,3-oxazin-2-one:NAD+ oxidoreductase | NAD + 4-Hydroxy-5-phenyltetrahydro-1,3-oxazin-2-one ⇌ H+ + NADH + 5-Phenyl-1,3-oxazinane-2,4-dione | cytosol | 1.1.1.1 | - | -
trans-3-Chloro-2-propene-1-ol:NAD+ oxidoreductase | NAD + trans-3-Chloro-2-propene-1-ol ⇌ H+ + NADH + 3-Chloroallyl aldehyde | cytosol | 1.1.1.1 | - | -
cis-3-Chloro-2-propene-1-ol:NAD+ oxidoreductase | NAD + cis-3-Chloro-2-propene-1-ol ⇌ H+ + NADH + cis-3-Chloroallyl aldehyde | cytosol | 1.1.1.1 | - | -

Subsystem: pyruvate fermentation to ethanol III